One subsystem of bin21_SPAdes_re-assembly_contigs.fa_assembly.RAST.mdl (vicru93/Community-scale-metabolic-modelling-in-AD), a genome-scale metabolic model of an organism or community that the file does not name: 3 reactions and 4 genes.
The model file names no subsystems; reactions are grouped by the subsystem or pathway that their identifiers have in BiGG, VMH, KEGG or MetaCyc, so a group may be only a fragment of its pathway.

reaction | equation | compartment | EC | gene rule | PMID
Butanoyl-CoA:acetate CoA-transferase | Acetate + Butyryl-CoA → Acetyl-CoA + Butyrate | cytosol | 2.8.3.8 | (bin21_SPAdes_re-assembly_contigs.fa_assembly.RAST.CDS.112_mRNA and bin21_SPAdes_re-assembly_contigs.fa_assembly.RAST.CDS.112) or (bin21_SPAdes_re-assembly_contigs.fa_assembly.RAST.CDS.113 and bin21_SPAdes_re-assembly_contigs.fa_assembly.RAST.CDS.113_mRNA) | -
(E)-Glutaconate CoA-transferase | Acetyl-CoA + H+ + 2-Hydroxyglutarate → Acetate + 2-Hydroxyglutaryl-CoA | cytosol | 2.8.3.12 | - | -
rxn02768 | 2-Hydroxyglutaryl-CoA → Glutaconyl-1-CoA + H2O | cytosol | 4.2.1.-, 4.2.1.167 | - | -

Genes: bin21_SPAdes_re-assembly_contigs.fa_assembly.RAST.CDS.112_mRNA, bin21_SPAdes_re-assembly_contigs.fa_assembly.RAST.CDS.112, bin21_SPAdes_re-assembly_contigs.fa_assembly.RAST.CDS.113, bin21_SPAdes_re-assembly_contigs.fa_assembly.RAST.CDS.113_mRNA

Subsystem: Butanoate metabolism